One subsystem of iCyn731 (Fxe/biomodels), a genome-scale metabolic model of an organism or community that the file does not name: 64 reactions and 47 genes.
The model file names no subsystems; reactions are grouped by the subsystem or pathway that their identifiers have in BiGG, VMH, KEGG or MetaCyc, so a group may be only a fragment of its pathway.

1. ATP:AMP phosphotransferase, EC 2.7.4.3
   ATP + AMP <=> 2 ADP  (cytosol)
   Genes: Cyan7425_1311

2. 5'-nucleotidase (AMP), EC 3.1.3.5
   H2O + AMP => H+ + Phosphate + Adenosine  (cytosol)
   Genes: Cyan7425_1464

3. Adenosine aminohydrolase, EC 3.5.4.4
   H2O + H+ + Adenosine => NH3 + Inosine  (cytosol)
   Genes: Cyan7425_1375

4. inosine:orthophosphate ribosyltransferase, EC 2.4.2.1
   H+ + Phosphate + Inosine <=> Ribose 1-phosphate + HYXN  (cytosol)
   Genes: Cyan7425_0777

5. Xanthine:NAD+ oxidoreductase, EC 1.1.1.204
   H2O + NAD + HYXN => NADH + H+ + XAN  (cytosol)
   Genes: Cyan7425_0102 and Cyan7425_0101 and Cyan7425_0100

6. xanthine:NAD+ oxidoreductase, EC 1.1.1.204
   H2O + NAD + XAN => NADH + H+ + Urate  (cytosol)
   Genes: Cyan7425_0102 and Cyan7425_0101 and Cyan7425_0100

7. Xanthosine:orthophosphate ribosyltransferase, EC 2.4.2.1
   H+ + Phosphate + Xanthosine <=> Ribose 1-phosphate + XAN  (cytosol)
   Genes: Cyan7425_0777

8. guanosine:orthophosphate ribosyltransferase, EC 2.4.2.1
   H+ + Phosphate + Guanosine <=> Ribose 1-phosphate + Guanine  (cytosol)
   Genes: Cyan7425_0777

9. GMP:pyrophosphate phosphoribosyltransferase, EC 2.4.2.7
   PRPP + Guanine => PPi + GMP  (cytosol)
   Genes: Cyan7425_1819

10. ATP:(d)GMP phosphotransferase, EC 2.7.4.8
   ATP + GMP => ADP + GDP  (cytosol)
   Genes: Cyan7425_4124

11. 5'-nucleotidase (GMP), EC 3.1.3.5
   H2O + GMP => H+ + Phosphate + Guanosine  (cytosol)
   Genes: Cyan7425_1464

12. Guanine aminohydrolase, EC 3.5.4.3
   H2O + H+ + Guanine => NH3 + XAN  (cytosol)
   Genes: Cyan7425_0576

13. Deoxyguanosine:orthophosphate ribosyltransferase, EC 2.4.2.1
   H+ + Phosphate + Deoxyguanosine <=> Guanine + deoxyribose-1-phosphate  (cytosol)
   Genes: Cyan7425_0777

14. Deoxyinosine:orthophosphate ribosyltransferase, EC 2.4.2.1
   H+ + Phosphate + Deoxyinosine <=> HYXN + deoxyribose-1-phosphate  (cytosol)
   Genes: Cyan7425_0777

15. Deoxyadenosine:orthophosphate ribosyltransferase, EC 2.4.2.1
   H+ + Phosphate + Deoxyadenosine <=> Adenine + deoxyribose-1-phosphate  (cytosol)
   Genes: Cyan7425_0777

16. AMP:pyrophosphate phosphoribosyltransferase, EC 2.4.2.7
   Adenine + PRPP => PPi + AMP  (cytosol)
   Genes: Cyan7425_1819

17. Adenosine:orthophosphate ribosyltransferase, EC 2.4.2.1
   H+ + Phosphate + Adenosine <=> Adenine + Ribose 1-phosphate  (cytosol)
   Genes: Cyan7425_0777

18. ATP:nucleoside-diphosphate phosphatransferase, EC 2.7.4.6
   ATP + GDP <=> ADP + GTP  (cytosol)
   Genes: Cyan7425_3912

19. GTP phosphohydrolase (vesicle-releasing), EC 3.6.5.3
   H2O + GTP => H+ + Phosphate + GDP  (cytosol)
   Genes: Cyan7425_0708

20. Guanosine 5'-triphosphate pyrophosphohydrolase, EC 3.6.1.19
   H2O + GTP => H+ + PPi + GMP  (cytosol)
   Genes: Cyan7425_2032

21. ATP:GTP 3'-pyrophosphotransferase, EC 2.7.6.5
   ATP + GTP => AMP + Guanosine 5'-triphosphate,3'-diphosphate  (cytosol)
   Genes: Cyan7425_2572

22. Guanosine 3'-diphosphate 5'-triphosphate 5'-phosphohydrolase, EC 3.6.1.11, 3.6.1.40
   H2O + Guanosine 5'-triphosphate,3'-diphosphate <=> H+ + Phosphate + Guanosine 3',5'-bis(diphosphate)  (cytosol)
   Genes: Cyan7425_1083

23. Guanosine-3',5'-bis(diphosphate) 3'-pyrophosphohydrolase, EC 3.1.7.2
   H2O + Guanosine 3',5'-bis(diphosphate) => PPi + GDP  (cytosol)
   Genes: Cyan7425_2572

24. ADPribose ribophosphohydrolase, EC 3.6.1.13
   H2O + ADPribose => 2 H+ + AMP + ribose-5-phosphate  (cytosol)
   Genes: Cyan7425_0237

25. 5-Phosphoribosylamine:pyrophosphate phosphoribosyltransferase, EC 2.4.2.14
   H2O + L-Glutamine + PRPP => L-Glutamate + PPi + 5-Phosphoribosylamine  (cytosol)
   Genes: Cyan7425_3588

26. 5-Phospho-D-ribosylamine:glycine ligase (ADP-forming), EC 6.3.4.13
   ATP + Glycine + 5-Phosphoribosylamine => H+ + ADP + Phosphate + GAR  (cytosol)
   Genes: Cyan7425_1775

27. 10-Formyltetrahydrofolate:5'-phosphoribosylglycinamide, EC 2.1.2.2
   10-Formyltetrahydrofolate + GAR <=> H+ + Tetrahydrofolate + N-Formyl-GAR  (cytosol)
   Genes: Cyan7425_4900

28. 10-Formyltetrahydrofolate:5'-phosphoribosyl-5-amino-4-, EC 2.1.2.3
   10-Formyltetrahydrofolate + AICAR <=> Tetrahydrofolate + FAICAR  (cytosol)
   Genes: Cyan7425_1454

29. IMP 1,2-hydrolase (decyclizing), EC 3.5.4.10
   H2O + IMP <=> FAICAR  (cytosol)
   Genes: Cyan7425_1454

30. 5'-Phosphoribosylformylglycinamide:L-glutamine amido-ligase, EC 6.3.5.3
   H2O + ATP + L-Glutamine + N-Formyl-GAR => L-Glutamate + H+ + ADP + Phosphate + 5'-Phosphoribosylformylglycinamidine  (cytosol)
   Genes: (Cyan7425_1556) and (Cyan7425_3198) and (Cyan7425_3587)

31. 2-(Formamido)-N1-(5-phosphoribosyl)acetamidine cyclo-ligase, EC 6.3.3.1
   ATP + 5'-Phosphoribosylformylglycinamidine => H+ + ADP + Phosphate + AIR  (cytosol)
   Genes: Cyan7425_3341

32. 5'-nucleotidase (IMP), EC 3.1.3.5
   H2O + IMP => H+ + Phosphate + Inosine  (cytosol)
   Genes: Cyan7425_1464

33. IMP:NAD+ oxidoreductase, EC 1.1.1.205
   H2O + NAD + IMP => NADH + H+ + XMP  (cytosol)
   Genes: Cyan7425_4230

34. Xanthosine-5'-phosphate:ammonia ligase (AMP-forming), EC 6.3.5.2
   NH3 + ATP + XMP => H+ + PPi + AMP + GMP  (cytosol)
   Genes: Cyan7425_0294

35. Xanthosine-5'-phosphate:L-glutamine amido-ligase (AMP-forming), EC 6.3.5.2
   H2O + ATP + L-Glutamine + XMP => L-Glutamate + H+ + PPi + AMP + GMP  (cytosol)
   Genes: Cyan7425_0294

36. 5'-nucleotidase (XMP), EC 3.1.3.5
   H2O + XMP => H+ + Phosphate + Xanthosine  (cytosol)
   Genes: Cyan7425_1464

37. IMP:L-aspartate ligase (GDP-forming), EC 6.3.4.4
   L-Aspartate + GTP + IMP => 2 H+ + Phosphate + GDP + Adenylosuccinate  (cytosol)
   Genes: Cyan7425_2532

38. N6-(1,2-Dicarboxyethyl)AMP AMP-lyase, EC 4.3.2.2
   Adenylosuccinate <=> AMP + Fumarate  (cytosol)
   Genes: Cyan7425_4233

39. 1-(5'-Phosphoribosyl)-5-amino-4-(N-succinocarboxamide)-imidazole, EC 4.3.2.2
   SAICAR <=> Fumarate + AICAR  (cytosol)
   Genes: Cyan7425_4233

40. 5-formaminoimidazole-4-carboxamide-1-beta-D-ribofuranosyl, EC 6.3.4.-
   ATP + Formate + AICAR => ADP + Phosphate + FAICAR  (cytosol)
   Genes: Cyan7425_3780

41. ATP:AMP phosphotransferase, EC 2.7.4.11
   ATP + dAMP <=> ADP + dADP  (cytosol)
   Genes: Cyan7425_1311

42. ATP:nucleoside-diphosphate phosphatransferase, EC 2.7.4.6
   ATP + dADP <=> ADP + dATP  (cytosol)
   Genes: Cyan7425_3912

43. 5'-nucleotidase (dAMP), EC 3.1.3.5
   H2O + dAMP => H+ + Phosphate + Deoxyadenosine  (cytosol)
   Genes: Cyan7425_1464

44. Deoxyadenosine aminohydrolase, EC 3.5.4.4
   H2O + H+ + Deoxyadenosine => NH3 + Deoxyinosine  (cytosol)
   Genes: Cyan7425_1375

45. ATP:nucleoside-diphosphate phosphatransferase, EC 2.7.4.6
   ATP + dIDP <=> ADP + dITP  (cytosol)
   Genes: Cyan7425_3912

46. 1-(5-Phosphoribosyl)-5-amino-4-carboxyimidazole:L-aspartate ligase, EC 6.3.2.6
   L-Aspartate + ATP + 5'-Phosphoribosyl-4-carboxy-5-aminoimidazole <=> H+ + ADP + Phosphate + SAICAR  (cytosol)
   Genes: Cyan7425_4496

47. ADP:ATP adenylyltransferase, EC 2.7.7.53
   ATP + ADP => H+ + Phosphate + AppppA  (cytosol)
   Genes: Cyan7425_4219

48. ATP pyrophosphohydrolase, EC 3.6.1.8
   H2O + ATP => H+ + PPi + AMP  (cytosol)
   Genes: Cyan7425_2032

49. ATP phosphohydrolase (protein-secreting), EC 3.6.3.3
   H2O + ATP => H+ + ADP + Phosphate  (cytosol)
   Genes: Cyan7425_0990 or Cyan7425_1919 or Cyan7425_1994 or Cyan7425_2999

50. GTP pyrophosphate-lyase (cyclizing), EC 4.6.1.1
   GTP => PPi + cGMP  (cytosol)
   Genes: Cyan7425_5318 or Cyan7425_2131 or Cyan7425_2377 or Cyan7425_3755

51. Guanosine 3',5'-cyclic phosphate 5'-nucleotidohydrolase, EC 3.1.4.17
   H2O + cGMP => GMP  (cytosol)
   Genes: Cyan7425_3861

52. ATP pyrophosphate-lyase (cyclizing), EC 4.6.1.1
   ATP => PPi + cAMP  (cytosol)
   Genes: Cyan7425_5318 or Cyan7425_2131 or Cyan7425_2377 or Cyan7425_3755

53. Adenosine 3',5'-phosphate 5'-nucleotidohydrolase, EC 3.1.4.17
   H2O + cAMP => AMP  (cytosol)
   Genes: Cyan7425_3861

54. Urea amidohydrolase, EC 3.5.1.5
   H2O + 2 H+ + Urea => 2 NH3 + CO2  (cytosol)
   Genes: (Cyan7425_2270) and (Cyan7425_2271) and (Cyan7425_2269)

55. 1-(5-Phospho-D-ribosyl)-5-amino-4-imidazolecarboxylate carboxy-lyase, EC 4.1.1.21
   H+ + 5'-Phosphoribosyl-4-carboxy-5-aminoimidazole => CO2 + AIR  (cytosol)
   Genes: Cyan7425_5169

56. Ribonucleotide reductase: ADP, EC 1.17.4.1
   ADP + trdrd => H2O + dADP + trdox  (cytosol)

57. Ribonucleotide reductase: GDP, EC 1.17.4.1
   GDP + trdrd => H2O + dGDP + trdox  (cytosol)

58. ATP:nucleoside-diphosphate phosphatransferase, EC 2.7.4.6
   ATP + dGDP <=> ADP + dGTP  (cytosol)
   Genes: Cyan7425_3912

59. 2'-Deoxyguanosine 5'-triphosphate pyrophosphohydrolase, EC 3.6.1.19
   H2O + dGTP => H+ + PPi + dGMP  (cytosol)
   Genes: Cyan7425_2032

60. 5'-nucleotidase (dGMP), EC 3.1.3.5
   H2O + dGMP => H+ + Phosphate + Deoxyguanosine  (cytosol)
   Genes: Cyan7425_1464

61. ATP:(d)GMP phosphotransferase, EC 2.7.4.8
   ATP + dGMP <=> ADP + dGDP  (cytosol)
   Genes: Cyan7425_4124

62. ATP:adenylylsulfate 3'-phosphotransferase, EC 2.7.1.25
   ATP + APS => H+ + ADP + 3-phosphoadenylylsulfate  (cytosol)
   Genes: Cyan7425_3345

63. ATP:sulfate adenylyltransferase, EC 2.7.7.4
   H+ + ATP + Sulfate => PPi + APS  (cytosol)
   Genes: Cyan7425_0254 and Cyan7425_2080

64. APS:ATP adenylyltransferase, EC 2.7.7.53
   ATP + APS => AppppA + Sulfate  (cytosol)
   Genes: Cyan7425_4219

Subsystem: Purine metabolism